One subsystem of GCA_900537995.1 (dienerlab/2026_strain_course), a genome-scale metabolic model of an organism or community that the file does not name: 14 reactions and 7 genes.

1. Chorismate pyruvatemutase, EC 5.4.99.5
   Chorismate => Prephenate  (cytosol)
   Genes: LR027880_1_2108

2. Prephenate:NAD+ oxidoreductase(decarboxylating), EC 1.3.1.12
   NAD + Prephenate => CO2 + NADH + p-hydroxyphenylpyruvate  (cytosol)
   Genes: LR027880_1_1958

3. L-Tyrosine:2-oxoglutarate aminotransferase, EC 2.6.1.1, 2.6.1.57, 2.6.1.27
   2-Oxoglutarate + L-Tyrosine <=> L-Glutamate + p-hydroxyphenylpyruvate  (cytosol)
   Genes: LR027880_1_1170 or LR027880_1_3158 or LR027880_1_3171 or LR027880_1_3347 or LR027880_1_3882

4. L-Aspartate:2-oxoglutarate aminotransferase, EC 2.6.1.1, 2.6.1.57, 2.6.1.27
   2-Oxoglutarate + L-Aspartate <=> L-Glutamate + Oxaloacetate  (cytosol)
   Genes: LR027880_1_1170 or LR027880_1_3158 or LR027880_1_3171 or LR027880_1_3347 or LR027880_1_3882

5. L-Tryptophan:2-oxoglutarate aminotransferase, EC 2.6.1.1, 2.6.1.57, 2.6.1.27
   2-Oxoglutarate + L-Tryptophan <=> L-Glutamate + Indolepyruvate  (cytosol)
   Genes: LR027880_1_1170 or LR027880_1_3158 or LR027880_1_3171 or LR027880_1_3347 or LR027880_1_3882

6. L-Phenylalanine:2-oxoglutarate aminotransferase, EC 2.6.1.1, 2.6.1.57, 2.6.1.27
   2-Oxoglutarate + L-Phenylalanine <=> L-Glutamate + Phenylpyruvate  (cytosol)
   Genes: LR027880_1_1170 or LR027880_1_3158 or LR027880_1_3171 or LR027880_1_3347 or LR027880_1_3882

7. L-Cysteine:2-oxoglutarate aminotransferase, EC 2.6.1.1, 2.6.1.57, 2.6.1.27
   2-Oxoglutarate + L-Cysteine <=> L-Glutamate + Mercaptopyruvate  (cytosol)
   Genes: LR027880_1_1170 or LR027880_1_3158 or LR027880_1_3171 or LR027880_1_3347 or LR027880_1_3882

8. L-Cysteate:2-oxoglutarate aminotransferase, EC 2.6.1.1, 2.6.1.57, 2.6.1.27
   2-Oxoglutarate + L-Cysteate <=> L-Glutamate + 3-Sulfopyruvate  (cytosol)
   Genes: LR027880_1_1170 or LR027880_1_3158 or LR027880_1_3171 or LR027880_1_3347 or LR027880_1_3882

9. 3-Sulfino-L-alanine:2-oxoglutarate aminotransferase, EC 2.6.1.1, 2.6.1.57, 2.6.1.27
   2-Oxoglutarate + 3-Sulfinoalanine <=> L-Glutamate + 3-Sulfinopyruvate  (cytosol)
   Genes: LR027880_1_1170 or LR027880_1_3158 or LR027880_1_3171 or LR027880_1_3347 or LR027880_1_3882

10. 5-Hydroxy-L-tryptophan:2-oxoglutarate aminotransferase, EC 2.6.1.1, 2.6.1.57, 2.6.1.27
   2-Oxoglutarate + 5-Hydroxy-L-tryptophan <=> L-Glutamate + 5-Hydroxyindolepyruvate  (cytosol)
   Genes: LR027880_1_1170 or LR027880_1_3158 or LR027880_1_3171 or LR027880_1_3347 or LR027880_1_3882

11. 2-keto-4-methylthiobutyrate transamination, EC 2.6.1.1, 2.6.1.57, 2.6.1.27
   L-Glutamate + 4-methylthio 2-oxobutyrate <=> 2-Oxoglutarate + L-Methionine  (cytosol)
   Genes: LR027880_1_1170 or LR027880_1_3158 or LR027880_1_3171 or LR027880_1_3347 or LR027880_1_3882

12. L-erythro-4-Hydroxyglutamate:2-oxoglutarate aminotransferase, EC 2.6.1.1, 2.6.1.57, 2.6.1.27
   2-Oxoglutarate + (2S,4R)-2-amino-4-hydroxypentanedioate <=> L-Glutamate + (2R)-2-hydroxy-4-oxopentanedioate  (cytosol)
   Genes: LR027880_1_1170 or LR027880_1_3158 or LR027880_1_3171 or LR027880_1_3347 or LR027880_1_3882

13. methionine aminotransferase, EC 2.6.1.1, 2.6.1.57, 2.6.1.5, 2.6.1.27
   L-Tyrosine + 4-methylthio 2-oxobutyrate <=> L-Methionine + p-hydroxyphenylpyruvate  (cytosol)
   Genes: LR027880_1_1170 or LR027880_1_3158 or LR027880_1_3171 or LR027880_1_3347 or LR027880_1_3882

14. L-arogenate:2-oxoglutarate aminotransferase, EC 2.6.1.1, 2.6.1.57, 2.6.1.27
   Oxaloacetate + Pretyrosine <=> L-Aspartate + Prephenate  (cytosol)
   Genes: LR027880_1_1170 or LR027880_1_3158 or LR027880_1_3171 or LR027880_1_3347 or LR027880_1_3882

Subsystem: L-tyrosine biosynthesis I